ROS detoxification in Escherichia coli TW10509
Subsystem of AGORA2 Escherichia coli TW10509, a genome-scale metabolic model of Escherichia coli TW10509, version 2.01. It holds 3 reactions and 6 genes.

reaction | equation | compartment | EC | gene rule | PMID
Superoxide Dismutase | 2 proton + 2 superoxide => Hydrogen peroxide + O2 | cytosol | 1.15.1.1 | ERFG_RS01050 or ERFG_RS15985 or ERFG_RS15940 | -
hydrogen peroxide reductase (thioredoxin) | Hydrogen peroxide + Reduced thioredoxin => 2 Water + Oxidized thioredoxin | cytosol | 1.11.1.7 | ERFG_RS01700 | -
Hydrogen-Peroxide:Hydrogen-Peroxide Oxidoreductase Ec:1.11.1.6 | 2 Hydrogen peroxide => 2 Water + O2 | cytosol | 1.11.1.6 | ERFG_RS16555 or ERFG_RS00825 | -